One subsystem of Path2Models BMID000000140661, a genome-scale metabolic model of Acinetobacter baumannii (strain SDF): 4 reactions and 8 genes.
The model assigns no subsystems; reactions are grouped by the KEGG pathway of their KEGG reaction, so a group may be only a fragment of its pathway. Arrows are two-way because the pipeline did not curate directions.

1. R09105, EC 3.1.1.-
   H(+) + 4-hydroxybenzoate + hydroquinone <=> 4-Hydroxyphenyl-4-hydroxybenzoate + H2O  (intracellular)
   Genes: ABSDF3484

2. R06884, EC 1.14.13.-
   H2O + 2,2-bis(4-hydroxyphenyl)-1-propanol + NAD(+) <=> H(+) + NADH(2-) + bisphenol A + dioxygen  (intracellular)
   Genes: ABSDF0450 or ABSDF1417

3. R06891, EC 1.1.1.-
   H(+) + NADH(2-) + 4'-hydroxyacetophenone <=> 4-(1-hydroxyethyl)phenol + NAD(+)  (intracellular)
   Genes: ABSDF1418 or ABSDF1441 or ABSDF2947 or ABSDF3113 or ABSDF3520

4. R06890, EC 1.14.13.-
   H2O + NADP(+) + 4-(1-hydroxyethyl)phenol <=> H(+) + dioxygen + NADPH + 4-ethylphenol  (intracellular)
   Genes: ABSDF0450 or ABSDF1417

Genes: ABSDF0450, ABSDF1417, ABSDF3484, ABSDF1418, ABSDF1441, ABSDF2947, ABSDF3113, ABSDF3520

Subsystem: Bisphenol degradation